Methane metabolism in Coxiella burnetii (strain RSA 331 / Henzerling II)
Subsystem of Path2Models BMID000000140478, a genome-scale metabolic model of Coxiella burnetii (strain RSA 331 / Henzerling II). It holds 23 reactions and 35 genes.
The model assigns no subsystems; reactions are grouped by the KEGG pathway of their KEGG reaction, so a group may be only a fragment of its pathway. Arrows are two-way because the pipeline did not curate directions.

1. D-fructose-1,6-bisphosphate D-glyceraldehyde-3-phosphate-lyase (glycerone-phosphate-forming), EC 4.1.2.13
   D-fructofuranose 1,6-bisphosphate(4-) ⇌ D-glyceraldehyde 3-phosphate + glycerone phosphate  (intracellular)
   Genes: COXBURSA331_A0625 or COXBURSA331_A1974 or MetaCyc_GI0X_1979_MONOMER
   KEGG R01068, R01070

2. ATP:D-fructose-6-phosphate 1-phosphotransferase, EC 2.7.1.11
   H(+) + D-fructofuranose 1,6-bisphosphate(4-) + ADP ⇌ ATP + beta-D-fructofuranose 6-phosphate(2-)  (intracellular)
   Genes: COXBURSA331_A0448 or COXBURSA331_A1422 or COXBURSA331_A0625 or MetaCyc_GI0X_1427_MONOMER or MetaCyc_GI0X_453_MONOMER
   KEGG R00756, R04779

3. D-Fructose-1,6-bisphosphate 1-phosphohydrolase, EC 3.1.3.11
   H2O + D-fructofuranose 1,6-bisphosphate(4-) ⇌ beta-D-fructofuranose 6-phosphate(2-) + phosphate  (intracellular)
   Genes: COXBURSA331_A0625 or COXBURSA331_A0448 or COXBURSA331_A1422
   KEGG R00762, R04780

4. (S)-malate:NAD+ oxidoreductase, EC 1.1.1.299, 1.1.1.37, 1.1.1.38
   H(+) + NADH(2-) + oxaloacetate ⇌ NAD(+) + (S)-malate  (intracellular)
   Genes: COXBURSA331_A1384 or MetaCyc_GI0X_1389_MONOMER
   KEGG R00342

5. 3-Phospho-D-glycerate:NAD+ 2-oxidoreductase, EC 1.1.1.95
   H(+) + NADH(2-) + 3-phospho-hydroxypyruvate ⇌ 3-phospho-D-glycerate + NAD(+)  (intracellular)
   Genes: COXBURSA331_A1924 or MetaCyc_GI0X_1929_MONOMER
   KEGG R01513

6. 2-Phospho-D-glycerate 2,3-phosphomutase, EC 5.4.2.1, 5.4.2.4
   3-phospho-D-glycerate ⇌ 2-phospho-D-glycerate  (intracellular)
   Genes: COXBURSA331_A1720 or MetaCyc_GI0X_1725_MONOMER
   KEGG R01518

7. 2-phospho-D-glycerate hydro-lyase (phosphoenolpyruvate-forming), EC 4.2.1.11
   H2O + phosphoenolpyruvate ⇌ 2-phospho-D-glycerate  (intracellular)
   Genes: COXBURSA331_A1865 or MetaCyc_GI0X_1870_MONOMER
   KEGG R00658

8. methanol:NAD+ oxidoreductase, EC 1.1.1.244
   H(+) + NADH(2-) + formaldehyde ⇌ methanol + NAD(+)  (intracellular)
   Genes: COXBURSA331_A0385
   KEGG R00605

9. Methanol:oxygen oxidereductase, EC 1.1.3.13
   hydrogen peroxide + formaldehyde ⇌ methanol + dioxygen  (intracellular)
   Genes: COXBURSA331_A0385
   KEGG R00608

10. methanol:ferricytochrome-c oxidoreductase, EC 1.1.2.7
   2 H(+) + 2 ferrocytochrome c + formaldehyde ⇌ methanol + 2 ferricytochrome c  (intracellular)
   Genes: COXBURSA331_A0385
   KEGG R01146

11. (R)-2-hydroxyacid:NAD+ oxidoreductase, EC 1.1.1.-, 1.1.1.272, 1.1.1.337
   H(+) + NADH(2-) + 3-sulfonatopyruvate(2-) ⇌ (R)-3-sulfolactate + NAD(+)  (intracellular)
   KEGG R07136

12. (R)-2-phospho-3-sulfolactate phosphohydrolase, EC 3.1.3.71
   (2R)-2-O-phosphonato-3-sulfonatolactate(4-) + H2O ⇌ (R)-3-sulfolactate + phosphate  (intracellular)
   Genes: COXBURSA331_A1552 or MetaCyc_GI0X_1556_MONOMER
   KEGG R05789

13. 3-Phosphoserine:2-oxoglutarate aminotransferase, EC 2.6.1.52
   2-oxoglutarate + O-phospho-L-serine ⇌ 3-phospho-hydroxypyruvate + L-glutamate  (intracellular)
   Genes: COXBURSA331_A0639 or MetaCyc_GI0X_644_MONOMER
   KEGG R04173

14. O-phospho-L-serine phosphohydrolase, EC 3.1.3.2, 3.1.3.26, 3.1.3.3, 3.1.3.8
   H2O + O-phospho-L-serine ⇌ L-serine + phosphate  (intracellular)
   Genes: COXBURSA331_A1922
   KEGG R00582

15. 5,10-Methylenetetrahydrofolate:glycine hydroxymethyltransferase, EC 2.1.2.1
   (6R)-5,10-methylenetetrahydrofolate + H2O + glycine ⇌ L-serine + (6S)-5,6,7,8-tetrahydrofolate  (intracellular)
   Genes: COXBURSA331_A1580 or COXBURSA331_A1904 or MetaCyc_GI0X_1585_MONOMER
   KEGG R00945

16. 5,10-methylenetetrahydromethanopterin:glycine hydroxymethyltransferase, EC 2.1.2.-, 2.1.2.1
   H2O + glycine + 5,10-methylenetetrahydromethanopterin(3-) ⇌ L-serine + 5,6,7,8-tetrahydromethanopterin(3-)  (intracellular)
   Genes: COXBURSA331_A1580
   KEGG R09099

17. L-Serine:glyoxylate aminotransferase, EC 2.6.1.45
   L-serine + glyoxylate ⇌ glycine + 3-hydroxypyruvate  (intracellular)
   Genes: COXBURSA331_A1580
   KEGG R00588

18. phosphate:oxaloacetate carboxy-lyase (adding phosphate;phosphoenolpyruvate-forming), EC 4.1.1.31
   H(+) + oxaloacetate + phosphate ⇌ CO(2) + H2O + phosphoenolpyruvate  (intracellular)
   Genes: COXBURSA331_A2217
   KEGG R00345

19. pyruvate:ferredoxin 2-oxidoreductase (CoA-acetylating), EC 1.2.7.-, 1.2.7.1
   H(+) + CO(2) + reduced ferredoxin + acetyl-CoA(4-) ⇌ CoA + oxidized ferredoxin + pyruvate  (intracellular)
   Genes: COXBURSA331_A0569 or COXBURSA331_A0570 or COXBURSA331_A0571 or COXBURSA331_A0752 or COXBURSA331_A0753 or COXBURSA331_A0754 or COXBURSA331_A0804 or COXBURSA331_A0810 or COXBURSA331_A0811
   KEGG R01196

20. ATP:pyruvate,water phosphotransferase, EC 2.7.9.2
   H2O + pyruvate + ATP ⇌ 2 H(+) + AMP + phosphoenolpyruvate + phosphate  (intracellular)
   Genes: COXBURSA331_A1978
   KEGG R00199

21. (2R)-O-phospho-3-sulfolactate sulfo-lyase, EC 4.4.1.19
   (2R)-2-O-phosphonato-3-sulfonatolactate(4-) ⇌ phosphoenolpyruvate + HSO(3)(-)  (intracellular)
   KEGG R07476

22. sulfopyruvate carboxy-lyase, EC 4.1.1.79
   H(+) + 3-sulfonatopyruvate(2-) ⇌ CO(2) + sulfoacetaldehyde  (intracellular)
   KEGG R05774

23. S-(hydroxymethyl)glutathione synthase, EC 4.4.1.22
   formaldehyde + glutathione ⇌ S-(hydroxymethyl)glutathione(1-)  (intracellular)
   KEGG R06982

Genes: COXBURSA331_A0625, COXBURSA331_A1974, MetaCyc_GI0X_1979_MONOMER, COXBURSA331_A1865, MetaCyc_GI0X_1870_MONOMER, COXBURSA331_A1720, MetaCyc_GI0X_1725_MONOMER, COXBURSA331_A0448, COXBURSA331_A1422, MetaCyc_GI0X_1427_MONOMER, MetaCyc_GI0X_453_MONOMER, COXBURSA331_A1384, MetaCyc_GI0X_1389_MONOMER, COXBURSA331_A1924, MetaCyc_GI0X_1929_MONOMER, COXBURSA331_A0639, MetaCyc_GI0X_644_MONOMER, COXBURSA331_A1922, COXBURSA331_A1580, COXBURSA331_A1904, MetaCyc_GI0X_1585_MONOMER, COXBURSA331_A1552, MetaCyc_GI0X_1556_MONOMER, COXBURSA331_A0385, COXBURSA331_A0569, COXBURSA331_A0570, COXBURSA331_A0571, COXBURSA331_A0752, COXBURSA331_A0753, COXBURSA331_A0754, COXBURSA331_A0804, COXBURSA331_A0810, COXBURSA331_A0811, COXBURSA331_A2217, COXBURSA331_A1978